Pathway: Biosynthesis of nucleotide sugars - Apilactobacillus apisilvae
KEGG pathway aapi01250
Organism: Apilactobacillus apisilvae (Prokaryotes > Bacteria > Bacilli > Apilactobacillus)
The steps and any description are KEGG's general ones. This genome's genes are matched to them by orthology.
Class: Pathway map

UDP-MurNAc biosynthesis, Fru-6P => UDP-MurNAc (module M00995, complete in this genome):
(1) D-Fructose 6-phosphate => D-Glucosamine 6-phosphate. L-Glutamine + D-Fructose 6-phosphate <=> L-Glutamate + D-Glucosamine 6-phosphate (R00768, EC 2.6.1.16). Catalysed by glutamine---fructose-6-phosphate transaminase (isomerizing): glmS (MOO46_00430).
(2) D-Glucosamine 6-phosphate => alpha-D-Glucosamine 1-phosphate. alpha-D-Glucosamine 1-phosphate <=> D-Glucosamine 6-phosphate (R02060, EC 5.4.2.10). Catalysed by phosphoglucosamine mutase: glmM (MOO46_00425).
(3) alpha-D-Glucosamine 1-phosphate => N-Acetyl-alpha-D-glucosamine 1-phosphate. Acetyl-CoA + alpha-D-Glucosamine 1-phosphate <=> CoA + N-Acetyl-alpha-D-glucosamine 1-phosphate (R05332, EC 2.3.1.157). Catalysed by bifunctional UDP-N-acetylglucosamine pyrophosphorylase / glucosamine-1-phosphate N-acetyltransferase: glmU (MOO46_07045).
(4) N-Acetyl-alpha-D-glucosamine 1-phosphate => UDP-N-acetyl-alpha-D-glucosamine. UTP + N-Acetyl-alpha-D-glucosamine 1-phosphate <=> Diphosphate + UDP-N-acetyl-alpha-D-glucosamine (R00416, EC 2.7.7.23). Catalysed by bifunctional UDP-N-acetylglucosamine pyrophosphorylase / glucosamine-1-phosphate N-acetyltransferase: glmU.
(5) UDP-N-acetyl-alpha-D-glucosamine => UDP-N-acetyl-3-(1-carboxyvinyl)-D-glucosamine. Phosphoenolpyruvate + UDP-N-acetyl-alpha-D-glucosamine <=> UDP-N-acetyl-3-(1-carboxyvinyl)-D-glucosamine + Orthophosphate (R00660, EC 2.5.1.7). Catalysed by UDP-N-acetylglucosamine 1-carboxyvinyltransferase: murA (MOO46_00665), MOO46_07095.
(6) UDP-N-acetyl-3-(1-carboxyvinyl)-D-glucosamine => UDP-N-acetylmuramate. UDP-N-acetylmuramate + NAD+ <=> UDP-N-acetyl-3-(1-carboxyvinyl)-D-glucosamine + NADH + H+ (R03191, EC 1.3.1.98). Catalysed by UDP-N-acetylmuramate dehydrogenase: murB (MOO46_00395). Alternatively: UDP-N-acetylmuramate + NADP+ <=> UDP-N-acetyl-3-(1-carboxyvinyl)-D-glucosamine + NADPH + H+ (R03192, EC 1.3.1.98). Catalysed by UDP-N-acetylmuramate dehydrogenase: murB.

UDP-Glc biosynthesis, Glc => UDP-Glc (module M00549, complete in this genome):
(1) alpha-D-Glucose => alpha-D-Glucose 6-phosphate. ATP + alpha-D-Glucose <=> ADP + alpha-D-Glucose 6-phosphate (R01786, EC 2.7.1.2). Catalysed by glucokinase: MOO46_01550.
(2) alpha-D-Glucose 6-phosphate => D-Glucose 1-phosphate. D-Glucose 1-phosphate <=> alpha-D-Glucose 6-phosphate (R00959, EC 5.4.2.2). Catalysed by phosphoglucomutase: MOO46_04370.
(3) D-Glucose 1-phosphate => UDP-glucose. UTP + D-Glucose 1-phosphate <=> Diphosphate + UDP-glucose (R00289, EC 2.7.7.9). Catalysed by UTP--glucose-1-phosphate uridylyltransferase: galU (MOO46_00290).

Further reactions:
- UDP-N-acetyl-alpha-D-glucosamine <=> UDP-N-acetyl-D-mannosamine (R00420, EC 5.1.3.14). Catalysed by UDP-N-acetylglucosamine 2-epimerase (non-hydrolysing): wecB (MOO46_03185).
- UDP-glucose <=> UDP-alpha-D-galactose (R00291, EC 5.1.3.2). Catalysed by UDP-glucose 4-epimerase: galE (MOO46_04290).
- alpha-D-Glucose 6-phosphate <=> D-Fructose 6-phosphate (R13199, EC 5.3.1.9). Catalysed by glucose-6-phosphate isomerase: MOO46_06335.
- D-Fructose => D-Fructose 6-phosphate. ATP + D-Fructose <=> ADP + D-Fructose 6-phosphate (R00760, EC 2.7.1.4). Catalysed by fructokinase: MOO46_05840, MOO46_06325, MOO46_06330.

Modules complete in this genome:
- UDP-Glc biosynthesis, Glc => UDP-Glc (M00549)
- UDP-GlcNAc biosynthesis, prokaryotes, Fru-6P => UDP-GlcNAc (M00909)
- UDP-MurNAc biosynthesis, Fru-6P => UDP-MurNAc (M00995)
